# De Novo Triacylglycerol Biosynthesis TG(15:0/18:1(9Z)/24:1(15Z)) (SMP0017189, PW018064)

Organism: Homo sapiens
Category: Metabolite Pathway / Metabolic

## Summary
A triglyceride (TG, triacylglycerol, TAG, or triacylglyceride) is an ester derived from glycerol and three fatty acids. Triglycerides are the main constituents of body fat in humans and other animals, as well as vegetable fat. They are also present in the blood to enable the bidirectional transference of adipose fat and blood glucose from the liver, and are a major component of human skin oils. (Wikipedia) De novo biosynthesis of triglycerides is also known as the phosphatidic acid pathway, and it is mainly associated with the liver and adipose tissue. All membrane-localized enzymes are coloured dark green in the image. First, dihydroxyacetone phosphate (or glycerone phosphate) from glycolysis is used by the cytosolic enzyme glycerol-3-phosphate dehydrogenase [NAD(+)] to synthesize sn-glycerol 3-phosphate. Second, the mitochondrial outer membrane enzyme glycerol-3-phosphate acyltransferase esterifies an acyl-group to the sn-1 position of sn-glycerol 3-phosphate to form 1-acyl-sn-glycerol 3-phosphate (lysophosphatidic acid or LPA). The next three steps are localized to the endoplasmic reticulum membrane. The enzyme 1-acyl-sn-glycerol-3-phosphate acyltransferase converts LPA into phosphatidic acid (1,2-diacyl-sn-glycerol 3-phosphate) by esterifying an acyl-group to the sn-2 position of the glycerol backbone. Next, magnesium-dependent phosphatidate phosphatase catalyzes the conversion of phosphatidic acid into diacylglycerol. Last, the enzyme diacylglycerol O-acyltransferase synthesizes triacylglycerol from diacylglycerol and a fatty acyl-CoA.

## Proteins
Glycerol-3-phosphate acyltransferase 1, mitochondrial (GPAM, Q9HCL2); Glycerol-3-phosphate dehydrogenase [NAD(+)], cytoplasmic (GPD1, P21695); 1-acyl-sn-glycerol-3-phosphate acyltransferase alpha (AGPAT1, Q99943); Diacylglycerol O-acyltransferase 1 (DGAT1, O75907); Phosphatidate phosphatase LPIN1 (LPIN1, Q14693)

## Metabolites
Coenzyme A; DG(15:0/18:1(9Z)/0:0); Dihydroxyacetone phosphate; Glycerol 3-phosphate; Hydrogen Ion; LPA(15:0/0:0); NAD; NADH; Nervonoyl-CoA; Oleoyl-CoA; PA(15:0/18:1(9Z)); Pentadecanoyl-CoA; Phosphate; TG(15:0/18:1(9Z)/24:1(15Z)); Water

## Reactions
1. NADH + Dihydroxyacetone phosphate + Hydrogen Ion => NAD + Glycerol 3-phosphate; enzyme: Glycerol-3-phosphate dehydrogenase [NAD(+)], cytoplasmic (GPD1)
2. Pentadecanoyl-CoA + Glycerol 3-phosphate => Coenzyme A + LPA(15:0/0:0); enzyme: Glycerol-3-phosphate acyltransferase 1, mitochondrial (GPAM)
3. Oleoyl-CoA + LPA(15:0/0:0) => Coenzyme A + PA(15:0/18:1(9Z)); enzyme: 1-acyl-sn-glycerol-3-phosphate acyltransferase alpha (AGPAT1)
4. Water + PA(15:0/18:1(9Z)) => DG(15:0/18:1(9Z)/0:0) + Phosphate; enzyme: Phosphatidate phosphatase LPIN1 (LPIN1)
5. DG(15:0/18:1(9Z)/0:0) + Nervonoyl-CoA => Coenzyme A + TG(15:0/18:1(9Z)/24:1(15Z)); enzyme: Diacylglycerol O-acyltransferase 1 (DGAT1)

## Linked pathways
Glycolysis via Dihydroxyacetone phosphate

## References
PMID 18238778, PMID 21873652, PMID 16214399, PMID 8944226, PMID 24549054, PMID 7772607, PMID 14702039, PMID 17974005